A KEGG organism pathway
Organism: Chlamydia trachomatis RC-J(s)/122 (Prokaryotes > Bacteria > Chlamydiota > Chlamydia)
Derived from the reference map by orthology, which does not show that the pathway is active here.
Only part of this genome's gene assignments is listed here.

Genes
CTRC122_03325: endonuclease IV [K01151; EC 3.1.21.2]
ligA (CTRC122_00780): NAD-dependent DNA ligase LigA [K01972; EC 6.5.1.2]
CTRC122_00560: A\/G-specific adenine glycosylase [K03575; EC 3.2.2.31]
CTRC122_03235: uracil-DNA glycosylase [K03648; EC 3.2.2.27]
CTRC122_02365: single-stranded-DNA-specific exonuclease [K07462; EC 3.1.-.-]
CTRC122_03735: endonuclease III [K10773; EC 3.2.2.-, 4.2.99.18]

Name of this pathway: Base excision repair - Chlamydia trachomatis RC-J(s)/122
KEGG pathway ctjs03410
Class: Genetic Information Processing > Replication and repair
